Organism: Saccharomyces cerevisiae
Category: Metabolite Pathway / Metabolic

Description:
The biosynthesis of cardiolipin (CL) begins in the endoplasmic reticulum. Glycerone phosphate interacts with an NADPH resulting in the release of NADP and glycerol 3-phosphate. Glycerol 3-phosphate reacts with glycerol-3-phosphate O-acyltransferase resulting in the release of 1-acyl-sn-glycerol 3-phosphate (lysophosphatidic acid or LysoPA). The resulting compound reacts with an acyl-CoA via lysophosphatidate acyltransferase, resulting in the release of a phosphatidic acid (PA or 1,2-diacyl-sn-glycerol 3-phosphate). Phosphatidic acid is transported to the mitochondrial outer membrane. Once in, it gets transported into the mitochondrial inner membrane. The phosphatidic acid reacts with cytidine triphosphate through a phosphatidate cytidyltransferase resulting in the release of a CDP-diacylglycerol (CDP-DG). The resulting compound reacts with a glycerol 3-phosphate through a CDP-diacylglycerol-glycerol-3-phosphate 3-phosphatidyltransferase resulting in the release of cytidine monophosphate and phosphatidylglycerophosphate (PGP). PGP reacts with phosphatidylglycerophosphatase GEP4 resulting in the release of phosphatidylglycerol (PG). PG reacts with a CDP-DG through a cardiolipin synthase resulting in the release of CL and cytidine monophosphate. Cardiolipin remodelling begins with the removal of an acyl chain to form 1-monolysocardiolipin (1-MLCL) via the lipase Cld1p. This is followed by the enzyme Taz1p transferring an acyl chain from a phospholipid (e.g. phosphatidylcholine) to reform cardiolipin.

Steps:
1. Hydrogen Ion + Glycerone phosphate + NADPH => NADP + Glycerol 3-phosphate
2. (2E)-Hexadecenoyl-CoA + Glycerol 3-phosphate => Coenzyme A + 1-palmitoylglycerol 3-phosphate; catalysed by Glycerol-3-phosphate O-acyltransferase (GPT2, SCT1)
3. Palmityl-CoA + 1-palmitoylglycerol 3-phosphate => Coenzyme A + PA(10:0/12:0); catalysed by oleoyl-CoA: lysophosphatidate acyltransferase (LOA1, ALE1, TGL4, SLC1, TGL5)
4. Transport: PA(10:0/12:0) [Endoplasmic Reticulum] => PA(10:0/12:0) [Mitochondrial Outer Membrane]; transporter: ERMES COMPLEX (MMM1, MDM12, MDM10, MDM34)
5. Transport: PA(10:0/12:0) [Mitochondrial Outer Membrane] => PA(10:0/12:0) [Inner Membrane]; transporter: Ups1/Mdm35p heterodimer (UPS1, MDM35)
6. PA(10:0/12:0) + Cytidine triphosphate + Hydrogen Ion => CDP-DG(10:0/12:0) + Pyrophosphate; catalysed by Phosphatidate cytidylyltransferase (CDS1, TAM41); EC 2.7.7.41
7. CDP-DG(10:0/12:0) + Glycerol 3-phosphate => Cytidine monophosphate + PGP(16:0/16:0) + Hydrogen Ion; catalysed by CDP-diacylglycerol--glycerol-3-phosphate 3-phosphatidyltransferase (PGS1); EC 2.7.8.5
8. Water + PGP(16:0/16:0) => PG(16:0/16:0) + Phosphate; catalysed by Phosphatidylglycerophosphatase GEP4, mitochondrial (GEP4); EC 3.1.3.27
9. CDP-DG(18:1(11Z)/24:0) + PG(16:0/16:0) => Cytidine monophosphate + CL(10:0/12:0/18:1(11Z)/24:0) + Hydrogen Ion; catalysed by Cardiolipin synthase (CMP-forming) (CRD1); EC 2.7.8.41
10. CL(10:0/12:0/18:1(11Z)/24:0) => CL(10:0/12:0/18:1(11Z)/24:0) (the change is not specified)
11. CL(10:0/12:0/18:1(11Z)/24:0) => 1-MLCL(0:0/16:0/16:0/16:0); catalysed by lipase Cldp1 (CENPK1137D_3078)
12. 1-MLCL(0:0/16:0/16:0/16:0) => 2-MLCL(16:0/16:0/16:0/0:0)
13. 2-MLCL(16:0/16:0/16:0/0:0) => 2-MLCL(16:0/16:0/16:0/0:0) (the change is not specified)
14. 2-MLCL(16:0/16:0/16:0/0:0) => CL(10:0/12:0/18:1(11Z)/24:0); catalysed by transacylase Taz1p (CENPK1137D_1833)

Proteins:
Glycerol-3-phosphate O-acyltransferase 2 (GPT2, P36148); Glycerol-3-phosphate O-acyltransferase 1 (SCT1, P32784); acyl-CoA:lyso-phospholipid acyltransferase (ALE1, Q08548); Probable 1-acyl-sn-glycerol-3-phosphate acyltransferase (SLC1, P33333); Lipase 4 (TGL4, P36165); Lysophosphatidic acid:oleoyl-CoA acyltransferase 1 (LOA1, Q06508); Lipase 5 (TGL5, Q12043); CDP-diacylglycerol--glycerol-3-phosphate 3-phosphatidyltransferase (PGS1, P25578); Phosphatidate cytidylyltransferase, mitochondrial (TAM41, P53230); Phosphatidylglycerophosphatase GEP4, mitochondrial (GEP4, P38812); Protein UPS1, mitochondrial (UPS1, Q05776); Mitochondrial distribution and morphology protein 34 (MDM34, P53083); Phosphatidate cytidylyltransferase (CDS1, P38221); Mitochondrial distribution and morphology protein 35 (MDM35, O60200); Maintenance of mitochondrial morphology protein 1 (MMM1, P41800); Mitochondrial distribution and morphology protein 10 (MDM10, P18409); Mitochondrial distribution and morphology protein 12 (MDM12, Q92328); Cardiolipin synthase (CMP-forming) (CRD1, Q07560); lipase Cldp1 (CENPK1137D_3078, N1P9W4); transacylase Taz1p (CENPK1137D_1833, N1NWI7)

Metabolites:
(2E)-Hexadecenoyl-CoA; 1-MLCL(0:0/16:0/16:0/16:0); 1-palmitoylglycerol 3-phosphate; 2-MLCL(16:0/16:0/16:0/0:0); CDP-DG(10:0/12:0); CDP-DG(18:1(11Z)/24:0); CL(10:0/12:0/18:1(11Z)/24:0); Coenzyme A; Cytidine monophosphate; Cytidine triphosphate; Glycerol 3-phosphate; Glycerone phosphate; Hydrogen Ion; NADP; NADPH; PA(10:0/12:0); PG(16:0/16:0); PGP(16:0/16:0); Palmityl-CoA; Phosphate; Pyrophosphate; Water

References:
PMID 8196651, PMID 7961476, PMID 15210723, PMID 7476212, PMID 8789261, PMID 9169874, PMID 11544256, PMID 8196765, PMID 24374639, PMID 7608137, PMID 1332308, PMID 8972579, PMID 8203164

Pathway: Cardiolipin Biosynthesis CL(10:0/12:0/18:1(11Z)/24:0) (SMP0003072, PW003870)